One subsystem of Lactobacillus collinoides strain 237 (Tjmoutinho/Lactobacillus), a genome-scale metabolic model of Secundilactobacillus collinoides: 4 reactions and 1 gene.
The model file names no subsystems; reactions are grouped by the subsystem or pathway that their identifiers have in BiGG, VMH, KEGG or MetaCyc, so a group may be only a fragment of its pathway.

1. sinapoyl aldehyde:NAD oxidoreductase, EC 1.2.1.68
   H2O + NAD + Sinapaldehyde <=> NADH + 2 H+ + Sinapate  (cytosol)
   Genes: 33960_._6_._peg_._3406

2. sinapoyl aldehyde:NADP oxidoreductase, EC 1.2.1.68
   H2O + NADP + Sinapaldehyde <=> NADPH + 2 H+ + Sinapate  (cytosol)
   Genes: 33960_._6_._peg_._3406

3. Coniferyl aldehyde:NAD oxidoreductase, EC 1.2.1.68
   H2O + NAD + Ferulaldehyde <=> NADH + 2 H+ + Ferulate  (cytosol)
   Genes: 33960_._6_._peg_._3406

4. Coniferyl aldehyde:NADP oxidoreductase, EC 1.2.1.68
   H2O + NADP + Ferulaldehyde <=> NADPH + 2 H+ + Ferulate  (cytosol)
   Genes: 33960_._6_._peg_._3406

Subsystem: Phenylpropanoid biosynthesis